One subsystem of Path2Models BMID000000142578, a genome-scale metabolic model of Desulfovibrio vulgaris (strain RCH1): 8 reactions and 11 genes.
The model assigns no subsystems; reactions are grouped by the KEGG pathway of their KEGG reaction, so a group may be only a fragment of its pathway. Arrows are two-way because the pipeline did not curate directions.

- 2 H(+) + 3 H2O + 3 NADP(+) + hydrogen selenide <-> 5 H(+) + selenous acid + 3 NADPH in the intracellular. Hydrogen selenide:NADP+ oxidoreductase (EC 1.8.1.2, 1.8.1.9), encoded by Deval_0254 or Deval_0341 or Deval_1467 or Deval_1834.
- H2O + ATP + hydrogen selenide <-> H(+) + selenophosphate + AMP + phosphate in the intracellular. ATP:selenide, water phosphotransferase (EC 2.7.9.3), encoded by Deval_1227.
- H(+) + phosphate + L-selenocysteinyl-tRNA(Sec) <-> selenophosphate + L-seryl-tRNA(Sec) in the intracellular. selenophosphate:L-seryl-tRNASec selenium transferase (EC 2.9.1.1), encoded by Deval_2663.
- 2 H(+) + selenic acid + ATP <-> 2 H(+) + diphosphate(3-) + adenosine 5'-phosphoselenate in the intracellular. ATP:selenate adenylyltransferase (EC 2.7.7.4), encoded by Deval_1193.
- diphosphate(3-) + AMP + Sem-tRNA(Met) <-> L-selenomethionine + ATP + tRNA(Met) in the intracellular. Selenomethionine:tRNAMet ligase (AMP-forming) (EC 6.1.1.10), encoded by Deval_1909.
- 5 H(+) + L-selenomethionine + tetrahydropteroyltri-L-glutamate(4-) <-> 5 H(+) + selenohomocysteine + 5-methyltetrahydropteroyltri-L-glutamate(4-) in the intracellular. 5-methyltetrahydropteroyltri-L-glutamate:L-selenohomocysteine Se-methyltransferase (EC 2.1.1.13, 2.1.1.14), encoded by Deval_0013 or Deval_1708.
- 2 H(+) + NH4(+) + pyruvate + selenohomocysteine <-> 2 H(+) + L-selenocystathionine + H2O in the intracellular. Selenocystathionine L-homocysteine-lyase (deaminating) (EC 4.4.1.8), encoded by Deval_0196.
- 2 H2O + 2 NADP(+) + methylselenol <-> 2 H(+) + Methylselenic acid + 2 NADPH in the intracellular. methaneselenol:NADP+ oxidoreductase (EC 1.8.1.9), encoded by Deval_0254 or Deval_0341 or Deval_1467 or Deval_1834.

Genes: Deval_0254, Deval_0341, Deval_1467, Deval_1834, Deval_1227, Deval_1909, Deval_1193, Deval_2663, Deval_0196, Deval_0013, Deval_1708

Subsystem: Selenocompound metabolism